One subsystem of tarmodelspmobe2 (hongzhonglu/AlphaGEM), a genome-scale metabolic model of an organism or community that the file does not name: 52 reactions and 39 genes.

reaction | equation | compartment | EC | gene rule | PMID
reduced glutathione via ABC system | ATP [cytosol] + glutathione [cytosol] + H2O [cytosol] → ADP [cytosol] + glutathione [vacuole] + H+ [cytosol] + phosphate [cytosol] | several | - | Q9P5N0 or Q9P7V2 or Q92337 or O14134 or Q10185 | 9729482
glutathione transport | glutathione [cytosol] ⇌ glutathione [vacuole] | several | - | Q9P5N0 or Q9P7V2 or Q92337 or O14134 or Q10185 | 10790694
taurcholate via ABC system | ATP [cytosol] + H2O [cytosol] + taurocholic acid [cytosol] → ADP [cytosol] + H+ [cytosol] + phosphate [cytosol] + taurocholic acid [vacuole] | several | - | Q9P7V2 or Q92337 | 9182565
glycogen vacuolar 'transport' via autophagy | glycogen [cytosol] → glycogen [vacuole] | several | - | - | 11486014
L-aspartate transport | H+ [vacuole] + L-asparagine [vacuole] → H+ [cytosol] + L-asparagine [cytosol] | several | - | Q10074 | 11274162
L-aspartate transport | H+ [vacuole] + L-aspartate [vacuole] → H+ [cytosol] + L-aspartate [cytosol] | several | - | Q9C0V0 or O74327 | 11274162
L-cystine transport | H+ [vacuole] + L-cystine [vacuole] → H+ [cytosol] + L-cystine [cytosol] | several | - | Q10482 | 11689434
L-glutamate transport | H+ [vacuole] + L-glutamate [vacuole] → H+ [cytosol] + L-glutamate [cytosol] | several | - | Q9C0V0 or O74327 | 11274162
L-glutamine transport | H+ [vacuole] + L-glutamine [vacuole] → H+ [cytosol] + L-glutamine [cytosol] | several | - | Q10074 | 11274162
L-isoleucine transport | L-isoleucine [vacuole] ⇌ L-isoleucine [cytosol] | several | - | Q9P3V5 or O14091 or O74969 or Q9HDX4 or O74852 or Q9HE13 or P0CU11 or P0CU10 or Q09812 or O42922 or O59738 or O59814 or O74901 or O74902 or Q10084 or Q10072 or O59833 or Q9P3V5 or O74921 or O74872 or Q12519 or O13880 or P33532 or O74899 | 17021250
L-isoleucine transport | H+ [vacuole] + L-isoleucine [vacuole] → H+ [cytosol] + L-isoleucine [cytosol] | several | - | Q10074 | 11274162
L-leucine transport, vacuoluar | L-leucine [vacuole] ⇌ L-leucine [cytosol] | several | - | Q9P3V5 or O14091 or O74969 or Q9HDX4 or O74852 or Q9HE13 or P0CU11 or P0CU10 or Q09812 or O42922 or O59738 or O59814 or O74901 or O74902 or Q10084 or Q10072 or O59833 or Q9P3V5 or O74921 or O74872 or Q12519 or O13880 or P33532 or O74899 | 17021250
L-leucine transport, vacuoluar | H+ [vacuole] + L-leucine [vacuole] → H+ [cytosol] + L-leucine [cytosol] | several | - | Q10074 | 11274162
putrescine transport | H+ [vacuole] + putrescine [cytosol] ⇌ H+ [cytosol] + putrescine [vacuole] | several | - | unknown gene | 11171066
spermidine transport | H+ [vacuole] + spermidine [cytosol] ⇌ H+ [cytosol] + spermidine [vacuole] | several | - | unknown gene | 11171066
spermine transport | H+ [vacuole] + spermine [cytosol] ⇌ H+ [cytosol] + spermine [vacuole] | several | - | unknown gene | 11171066
glucose transport, vacuolar | D-glucose [cytosol] ⇌ D-glucose [vacuole] | several | - | Q9P3V5 or O74852 or O74921 or P0CU11 or P0CU10 or O74872 | -
H+ diffusion | H+ [cytosol] ⇌ H+ [vacuole] | several | - | - | -
phosphate transport | phosphate [cytosol] ⇌ phosphate [vacuole] | several | - | O59712 | -
trehalose vacuolar transport | trehalose [cytosol] ⇌ trehalose [vacuole] | several | - | - | -
water diffusion | H2O [cytosol] ⇌ H2O [vacuole] | several | - | - | -
Vacuolar cation-chloride cotransporter 1 (Vacuolar homolog of CCC family protein 1) | sodium [vacuole] + potassium [vacuole] + chloride [vacuole] ⇌ potassium [cytosol] + sodium [cytosol] + chloride [cytosol] | several | 3.6.3.7 | O60146 | -
Probable metabolite transport protein YBR241C | D-fructose [cytosol] ⇌ D-fructose [vacuole] | several | - | Q9P3V5 or O74852 or O74921 or P0CU11 or P0CU10 or O74872 | -
Probable metabolite transport protein YBR241C | D-galactose [cytosol] ⇌ D-galactose [vacuole] | several | - | Q9P3V5 or O74852 or O74921 or P0CU11 or P0CU10 or O74872 | -
Calcium-transporting ATPase 2 (EC 3.6.3.8) (Vacuolar Ca(2+)-ATPase) | H2O [vacuole] + Ca(2+) [cytosol] + ATP [vacuole] → H+ [vacuole] + phosphate [vacuole] + Ca(2+) [vacuole] + ADP [vacuole] | several | 3.6.3.8 | Q9HDW7 | -
L-alanyl-L-glutamate transport in via proton symport | H+ [cytosol] + Ala-Glu [cytosol] ⇌ H+ [vacuole] + Ala-Glu [vacuole] | several | - | - | -
Ala-Thr transport via proton symport | H+ [cytosol] + Ala-Thr [cytosol] ⇌ H+ [vacuole] + Ala-Thr [vacuole] | several | - | - | -
Gly-Met transport via proton symport | H+ [cytosol] + Gly-Met [cytosol] ⇌ H+ [vacuole] + Gly-Met [vacuole] | several | - | - | -
Gly-Gln transport via proton symport | H+ [cytosol] + Gly-Gln [cytosol] ⇌ H+ [vacuole] + Gly-Gln [vacuole] | several | - | - | -
Ala-Gln transport via proton symport | H+ [cytosol] + Ala-Gln [cytosol] ⇌ H+ [vacuole] + Ala-Gln [vacuole] | several | - | - | -
Ala-His transport via proton symport | H+ [cytosol] + Ala-His [cytosol] ⇌ H+ [vacuole] + Ala-His [vacuole] | several | - | - | -
ala-L-asp-L transport via proton symport | H+ [cytosol] + Ala-Asp [cytosol] ⇌ H+ [vacuole] + Ala-Asp [vacuole] | several | - | - | -
Gly-Glu transport via proton symport (cytosol to vacuole) | H+ [cytosol] + Gly-Glu [cytosol] ⇌ H+ [vacuole] + Gly-Glu [vacuole] | several | - | - | -
L-methionine transport, vacuoluar | L-methionine [cytosol] ⇌ L-methionine [vacuole] | several | - | - | -
L-threonine transport, vacuoluar | L-threonine [cytosol] ⇌ L-threonine [vacuole] | several | - | - | -
Met-Ala transport via proton symport (cytosol to vacuole) | H+ [cytosol] + Met-Ala [cytosol] ⇌ H+ [vacuole] + Met-Ala [vacuole] | several | - | - | -
Ala-Leu transport via proton symport (cytosol to vacuole) | H+ [cytosol] + Ala-Leu [cytosol] ⇌ H+ [vacuole] + Ala-Leu [vacuole] | several | - | - | -
L-alanylglycine transport via proton antiport | H+ [cytosol] + Ala-Gly [cytosol] ⇌ H+ [vacuole] + Ala-Gly [vacuole] | several | - | - | -
Gly-Asn transport via proton symport | H+ [cytosol] + Gly-Asn [cytosol] ⇌ H+ [vacuole] + Gly-Asn [vacuole] | several | - | - | -
L-alanine transport in via proton symport | H+ [cytosol] + L-alanine [cytosol] ⇌ H+ [vacuole] + L-alanine [vacuole] | several | - | - | -
Glycine transport (vacuole) | H+ [cytosol] + L-glycine [cytosol] ⇌ H+ [vacuole] + L-glycine [vacuole] | several | - | - | -
ATP transport | ATP [cytosol] + ADP [vacuole] ⇌ ADP [cytosol] + ATP [vacuole] | several | 2.7.4.6 | - | -
D-mannose 6-phosphate transport | D-mannose 6-phosphate [cytosol] ⇌ D-mannose 6-phosphate [vacuole] | several | - | - | -
L-arganine transport | H+ [vacuole] + L-arginine [cytosol] → H+ [cytosol] + L-arginine [vacuole] | several | - | Q10482 or Q09752 or O14091 or O59726 or Q9P3U7 or Q9P3V5 or O74969 or Q9HDX4 or O14237 or O74852 or O74921 or Q10072 or O59833 or P0CU11 or P0CU10 or O74872 | 15572352
Probable vacuolar amino acid transporter YPQ3 (PQ-loop repeat-containing protein 3) (Protein RTC2) (Restriction of telomere capping protein 2) | L-arginine [vacuole] ⇌ L-arginine [cytosol] | several | - | unknown gene | -
L-histidine transport, vacuolar | H+ [vacuole] + L-histidine [cytosol] → H+ [cytosol] + L-histidine [vacuole] | several | - | unknown gene | 15572352
Probable vacuolar amino acid transporter YPQ3 (PQ-loop repeat-containing protein 3) (Protein RTC2) (Restriction of telomere capping protein 2) | L-histidine [vacuole] ⇌ L-histidine [cytosol] | several | - | unknown gene | -
L-lysine transport | H+ [vacuole] + L-lysine [cytosol] → H+ [cytosol] + L-lysine [vacuole] | several | - | unknown gene | 15572352
Probable vacuolar amino acid transporter YPQ3 (PQ-loop repeat-containing protein 3) (Protein RTC2) (Restriction of telomere capping protein 2) | L-lysine [vacuole] ⇌ L-lysine [cytosol] | several | - | unknown gene | -
L-tyrosine transport | L-tyrosine [vacuole] ⇌ L-tyrosine [cytosol] | several | - | Q9P3V5 or O14091 or O74969 or Q9HDX4 or O74852 or Q9HE13 or P0CU11 or P0CU10 or Q09812 or O42922 or O59738 or O59814 or O74901 or O74902 or Q10084 or Q10072 or O59833 or Q9P3V5 or O74921 or O74872 or Q12519 or O13880 or P33532 or O74899 | 17021250
L-tyrosine transport | H+ [vacuole] + L-tyrosine [cytosol] → H+ [cytosol] + L-tyrosine [vacuole] | several | - | unknown gene | 15572352
L-tyrosine transport | H+ [vacuole] + L-tyrosine [vacuole] → H+ [cytosol] + L-tyrosine [cytosol] | several | - | Q10074 | 11274162

Subsystem: Transport [c, v]